Lipopolysaccharide biosynthesis in Klebsiella pneumoniae UHKPC40
Subsystem of AGORA2 Klebsiella pneumoniae UHKPC40, a genome-scale metabolic model of Klebsiella pneumoniae UHKPC40, version 2.01. It holds 30 reactions and 32 genes.
Reactions are grouped by the subsystem they have in other AGORA2 strains.

1. 3-deoxy-D-manno-octulosonic-acid 8-phosphate synthease, reversible (KDOPSr), EC 2.5.1.55
   D-Arabinose 5-phosphate + Water + Phosphoenolpyruvate <=> 3-Deoxy-D-manno-octulosonate 8-phosphate + hydrogenphosphate  (cytoplasm)
   Genes: HK46_RS17350

2. 3-deoxy-manno-octulosonate-8-phosphatase (KDOPP), EC 3.1.3.45
   Water + 3-Deoxy-D-manno-octulosonate 8-phosphate => 3-Deoxy-D-manno-2-octulosonate + hydrogenphosphate  (cytoplasm)
   Genes: HK46_RS02430 or WP_002918405.1

3. 3-deoxy-manno-octulosonate cytidylyltransferase (KDOCT2), EC 2.7.7.38
   CTP + 3-Deoxy-D-manno-2-octulosonate => CMP-3-deoxy-D-manno-octulosonate + Diphosphate  (cytoplasm)
   Genes: HK46_RS01025 or WP_002898180.1 or HK46_RS19735 or WP_002889318.1

4. 3-deoxy-D-manno-octulosonic acid transferase (CDOSKT), EC 2.4.99.13
   CMP-3-deoxy-D-manno-octulosonate + KDO-lipid IV(A) <=> CMP + proton + KDO(2)-lipid IV(A)  (cytoplasm)

5. Endotoxin Synthesis (lauroyl transferase) (EDTXS1), EC 2.3.1.-
   Dodecanoyl-ACP (n-C12:0ACP) + KDO(2)-lipid IV(A) => acyl carrier protein + KDO(2)-lipid IV(A) with laurate  (cytoplasm)
   Genes: HK46_RS25570 or HK46_RS11625 or HK46_RS08510 or WP_002892400.1 or WP_004150825.1 or HK46_RS08995

6. Endotoxin Synthesis (myristoyl transferase) (EDTXS2), EC 2.3.1.-
   KDO(2)-lipid IV(A) with laurate + Myristoyl-ACP (n-C14:0ACP) => acyl carrier protein + KDO(2)-lipid (A)  (cytoplasm)
   Genes: WP_002911442.1

7. heptosyltransferase I (LPS core synthesis) (HEPT1), EC 2.4.1.-
   ADP-L-glycero-D-manno-heptose + KDO(2)-lipid (A) => ADP + proton + heptosyl-kdo2-lipidA  (cytoplasm)
   Genes: HK46_RS06395

8. heptosyltransferase II (LPS core synthesis) (HEPT2), EC 2.4.1.-
   ADP-L-glycero-D-manno-heptose + heptosyl-kdo2-lipidA => ADP + proton + heptosyl-heptosyl-kdo2-lipidA  (cytoplasm)
   Genes: HK46_RS06400

9. LPS heptose kinase I (LPS core synthesis) (HEPK1), EC 2.7.1.166
   ATP + heptosyl-heptosyl-kdo2-lipidA => ADP + proton + phospho-heptosyl-heptosyl-kdo2-lipidA  (cytoplasm)

10. heptosyltransferase III (LPS core synthesis) (HEPT3), EC 2.4.1.-
   ADP-L-glycero-D-manno-heptose + phospho-heptosyl-heptosyl-kdo2-lipidA => ADP + proton + heptosyl-phospho-heptosyl-heptosyl-kdo2-lipidA  (cytoplasm)
   Genes: HK46_RS06370

11. LPS heptose kinase II (LPS core synthesis) (HEPK2), EC 2.7.1.167
   ATP + heptosyl-phospho-heptosyl-heptosyl-kdo2-lipidA => ADP + proton + phospho-heptosyl-phospho-heptosyl-heptosyl-kdo2-lipidA  (cytoplasm)

12. 3-deoxy-D-manno-octulosonic acid transferase III (LPS core biosynthesis) (MOAT3C), EC 2.4.99.12
   CMP-3-deoxy-D-manno-octulosonate + phospho-heptosyl-phospho-heptosyl-heptosyl-kdo2-lipidA => CMP + proton + kdo-phospho-heptosyl-phospho-heptosyl-heptosyl-kdo2-lipidA  (cytoplasm)
   Genes: HK46_RS06390

13. rhamnosyltransferase I (LPS core biosynthesis) (RHAT1), EC 2.4.1.-
   dTDP-L-rhamnose + kdo-phospho-heptosyl-phospho-heptosyl-heptosyl-kdo2-lipidA => dTDP + proton + inner core oligosaccharide lipid A (E coli)  (cytoplasm)

14. glucosyltransferase I (LPS core synthesis) (GLCTR1), EC 2.4.1.-
   inner core oligosaccharide lipid A (E coli) + UDPglucose => glucosyl-inner core oligosaccharide lipid A + proton + UDP  (cytoplasm)
   Genes: HK46_RS06365

15. galactosyltransferase I (LPS core synthesis) (GALT1), EC 2.4.1.-
   glucosyl-inner core oligosaccharide lipid A + UDPglucose => galactosyl-glucosyl-inner core oligosaccharide lipid A + proton + UDP  (cytoplasm)

16. glucosyltransferase II (LPS core synthesis) (GLCTR2), EC 2.4.1.-
   galactosyl-glucosyl-inner core oligosaccharide lipid A + UDPglucose => glucosyl-galactosyl-glucosyl-inner core oligosaccharide lipid A + proton + UDP  (cytoplasm)

17. glucosyltransferase III (LPS core synthesis) (GLCTR3), EC 2.4.1.-
   glucosyl-galactosyl-glucosyl-inner core oligosaccharide lipid A + UDPglucose => glucosyl-glucosyl-galactosyl-glucosyl-inner core oligosaccharide lipid A + proton + UDP  (cytoplasm)

18. heptosyltransferase IV (LPS core synthesis) (HEPT4), EC 2.4.1.56
   ADP-L-glycero-D-manno-heptose + glucosyl-glucosyl-galactosyl-glucosyl-inner core oligosaccharide lipid A => ADP + core oligosaccharide lipid A + proton  (cytoplasm)

19. 3-deoxy-D-manno-octulosonic acid transferase (MOAT), EC 2.4.99.12
   CMP-3-deoxy-D-manno-octulosonate + 2,3,23-Tetrakis(beta-hydroxymyristoyl)-D-glucosaminyl-1,6-beta-D-glucosamine 1,4-bisphosphate => CMP + proton + KDO-lipid IV(A)  (cytoplasm)

20. sedoheptulose 7-phosphate isomerase (reversible) (S7PIr), EC 5.3.1.-
   Sedoheptulose 7-phosphate <=> D-Glycero-D-manno-heptose 7-phosphate  (cytoplasm)

21. D-glycero-D-manno-heptose 7-phosphate kinase (GMHEPK), EC 2.7.1.167, 2.7.7.70
   ATP + D-Glycero-D-manno-heptose 7-phosphate => ADP + D-Glycero-D-manno-heptose 1,7-bisphosphate + proton  (cytoplasm)

22. D-glycero-D-manno-heptose 1,7-bisphosphate phosphatase (GMHEPPA), EC 3.1.3.82, 3.1.3.83
   D-Glycero-D-manno-heptose 1,7-bisphosphate + Water => D-Glycero-D-manno-heptose 1-phosphate + hydrogenphosphate  (cytoplasm)
   Genes: HK46_RS12155 or WP_002911505.1

23. D-glycero-D-manno-hepose 1-phosphate adenyltransferase (GMHEPAT), EC 2.7.1.167, 2.7.7.70
   ATP + D-Glycero-D-manno-heptose 1-phosphate + proton => ADP-D-glycero-D-manno-heptose + Diphosphate  (cytoplasm)

24. ADP-D-glycero-D-manno-heptose epimerase (AGMHE), EC 5.1.3.20
   ADP-D-glycero-D-manno-heptose => ADP-L-glycero-D-manno-heptose  (cytoplasm)
   Genes: HK46_RS06405

25. dTDP-4-dehydrorhamnose reductase, reversible (TDPDRRr), EC 1.1.1.133
   dTDP-4-dehydro-6-deoxy-L-mannose(2-) + proton + Nicotinamide adenine dinucleotide phosphate - reduced <=> dTDP-L-rhamnose + Nicotinamide adenine dinucleotide phosphate  (cytoplasm)
   Genes: HK46_RS16240 or HK46_RS16240

26. UDP-3-O-acetylglucosamine deacetylase (UHGADA), EC 3.5.1.108
   Water + UDP-3-O-(3-hydroxytetradecanoyl)-N-acetylglucosamine => Acetate + UDP-3-O-(3-hydroxytetradecanoyl)-D-glucosamine  (cytoplasm)
   Genes: WP_002888632.1 or HK46_RS03500

27. UDP-3-O-(3-hydroxymyristoyl)glucosamine acyltransferase (U23GAAT), EC 2.3.1.191
   (R)-3-Hydroxytetradecanoyl-[acyl-carrier protein] + UDP-3-O-(3-hydroxytetradecanoyl)-D-glucosamine => acyl carrier protein + proton + UDP-2,3-bis(3-hydroxytetradecanoyl)glucosamine  (cytoplasm)
   Genes: HK46_RS19755

28. Lipid A disaccaride synthase (LPADSS), EC 2.4.1.182
   2,3-Bis(3-hydroxytetradecanoyl)-beta-D-glucosaminyl 1-phosphate + UDP-2,3-bis(3-hydroxytetradecanoyl)glucosamine => proton + Lipid A Disaccharide + UDP  (cytoplasm)
   Genes: HK46_RS19770 or WP_002889374.1

29. Tetraacyldisaccharide 4kinase (TDSK), EC 2.7.1.130
   ATP + Lipid A Disaccharide => ADP + proton + 2,3,23-Tetrakis(beta-hydroxymyristoyl)-D-glucosaminyl-1,6-beta-D-glucosamine 1,4-bisphosphate  (cytoplasm)
   Genes: WP_002898174.1 or HK46_RS01040

30. UDP-sugar hydrolase (USHD), EC 3.6.1.45
   Water + UDP-2,3-bis(3-hydroxytetradecanoyl)glucosamine => 2 proton + 2,3-Bis(3-hydroxytetradecanoyl)-beta-D-glucosaminyl 1-phosphate + UMP  (cytoplasm)
   Genes: HK46_RS11540 or WP_004151320.1